Reactions with no subsystem in an organism or community that the file does not name (part 2 of 6)
Subsystem of photoautotrophy (WiFuchs/cvmax), a genome-scale metabolic model of an organism or community that the file does not name. It holds 573 reactions and 361 genes.

reaction | equation | compartment | EC | gene rule | PMID
Biomass (heterotrophic) | 7.97456e-08 alpha-Carotene [chloroplast] + 0.12616 L-Alanine [cytoplasm] + 1.59491e-08 Antheraxanthin [thylakoid] + 0.0477002 L-Arabinose [cytoplasm] + 0.00083908 L-Arginine [cytoplasm] + 0.0924716 L-Asparagine [cytoplasm] + 0.0924716 L-Aspartate [cytoplasm] + 0.001185 2'-O-all-cis-5,9,12,15-octadecatetraenoyl-sulfoquinovosyldiacylglycerol (2'-18:4(5,9,12,15)/18:1(11Z)/16:0) [cytoplasm] + 0.00974149 2'-O-all-cis-5,9,12,15-octadecatetraenoyl-sulfoquinovosyldiacylglycerol (2'-18:4(5,9,12,15)/18:1(9Z)/16:0) [cytoplasm] + 0.00974149 2'-O-all-cis-5,9,12,15-octadecatetraenoyl-sulfoquinovosyldiacylglycerol (2'-18:4(5,9,12,15)/18:2(9Z,12Z)/16:0) [cytoplasm] + 0.00974149 2'-O-all-cis-5,9,12,15-octadecatetraenoyl-sulfoquinovosyldiacylglycerol (2'-18:4(5,9,12,15)/18:3(9Z,12Z,15Z)/16:0) [cytoplasm] + 0.00974149 2'-O-all-cis-5,9,12-octadecatrienoyl-sulfoquinovosyldiacylglycerol (2'-18:3(5,9,12)/18:1(11Z)/16:0) [cytoplasm] + 0.00763651 2'-O-all-cis-5,9,12-octadecatrienoyl-sulfoquinovosyldiacylglycerol (2'-18:3(5,9,12)/18:1(9Z)/16:0) [cytoplasm] + 0.00672365 2'-O-all-cis-5,9,12-octadecatrienoyl-sulfoquinovosyldiacylglycerol (2'-18:3(5,9,12)/18:2(9Z,12Z)/16:0) [cytoplasm] + 0.00642154 2'-O-all-cis-5,9,12-octadecatrienoyl-sulfoquinovosyldiacylglycerol (2'-18:3(5,9,12)/18:3(9Z,12Z,15Z)/16:0) [cytoplasm] + 38.78 ATP [cytoplasm] + 2.23288e-07 beta-Carotene [thylakoid] + 0.0201673 Chlorophyll a [thylakoid] + 0.00882501 Chlorophyll b [thylakoid] + 0.104206 CTP [cytoplasm] + 0.005 L-Cysteine [cytoplasm] + 0.00217969 dATP [cytoplasm] + 0.00387501 dCTP [cytoplasm] + 0.00532454 Digalactosyldiacylglycerol (1-(9Z)-octadecenoyl,2-hexadecanoyl, 18:1(9Z)/16:0) [chloroplast] + 0.00331352 Digalactosyldiacylglycerol (1-(9Z)-octadecenoyl,2-(7Z)-hexadecenoyl, 18:1(9Z)/16:1(7Z)) [chloroplast] + 0.00331352 Digalactosyldiacylglycerol (1-(9Z)-octadecenoyl,2-(9Z)-hexadecenoyl, 18:1(9Z)/16:1(9Z)) [chloroplast] + 0.00542181 Digalactosyldiacylglycerol (1-(9Z)-octadecenoyl,2-(7Z,10Z)-hexadecadienoyl, 18:1(9Z)/16:2(7Z,10Z)) [chloroplast] + 0.00302144 Digalactosyldiacylglycerol (1-(9Z)-octadecenoyl,2-(4Z,7Z,10Z)-hexadecatrienoyl, 18:1(9Z)/16:3(4Z,7Z,10Z)) [chloroplast] + 0.00302144 Digalactosyldiacylglycerol (1-(9Z)-octadecenoyl,2-(7Z,10Z,13Z)-hexadecatrienoyl, 18:1(9Z)/16:3(7Z,10Z,13Z)) [chloroplast] + 0.00508633 Digalactosyldiacylglycerol (1-(9Z,12Z)-octadecadienoyl,2-hexadecanoyl, 18:2(9Z,12Z)/16:0) [chloroplast] + 0.00307531 Digalactosyldiacylglycerol (1-(9Z,12Z)-octadecadienoyl,2-(7Z)-hexadecenoyl, 18:2(9Z,12Z)/16:1(7Z)) [chloroplast] + 0.00307531 Digalactosyldiacylglycerol (1-(9Z,12Z)-octadecadienoyl,2-(9Z)-hexadecenoyl, 18:2(9Z,12Z)/16:1(9Z)) [chloroplast] + 0.0051836 Digalactosyldiacylglycerol (1-(9Z,12Z)-octadecadienoyl,2-(7Z,10Z)-hexadecadienoyl, 18:2(9Z,12Z)/16:2(7Z,10Z)) [chloroplast] + 0.00278323 Digalactosyldiacylglycerol (1-(9Z,12Z)-octadecadienoyl,2-(4Z,7Z,10Z)-hexadecatrienoyl, 18:2(9Z,12Z)/16:3(4Z,7Z,10Z)) [chloroplast] + 0.00278323 Digalactosyldiacylglycerol (1-(9Z,12Z)-octadecadienoyl,2-(7Z,10Z,13Z)-hexadecatrienoyl, 18:2(9Z,12Z)/16:3(7Z,10Z,13Z)) [chloroplast] + 0.00379423 Digalactosyldiacylglycerol (1-(9Z,12Z,15Z)-octadecatrienoyl,2-hexadecanoyl, 18:3(9Z,12Z,15Z)/16:0) [chloroplast] + 0.00698672 Digalactosyldiacylglycerol (1-(9Z,12Z,15Z)-octadecatrienoyl,2-(7Z,10Z)-hexadecadienoyl, 18:3(9Z,12Z,15Z)/16:2(7Z,10Z)) [chloroplast] + 0.00458635 Digalactosyldiacylglycerol (1-(9Z,12Z,15Z)-octadecatrienoyl,2-(4Z,7Z,10Z)-hexadecatrienoyl, 18:3(9Z,12Z,15Z)/16:3(4Z,7Z,10Z)) [chloroplast] + 0.00458635 Digalactosyldiacylglycerol (1-(9Z,12Z,15Z)-octadecatrienoyl,2-(7Z,10Z,13Z)-hexadecatrienoyl, 18:3(9Z,12Z,15Z)/16:3(7Z,10Z,13Z)) [chloroplast] + 0.00387501 dGTP [cytoplasm] + 0.000201233 diacylglyceryl-N,N,N-trimethylhomoserine (18:1(9Z)/18:2(9Z,12Z)) [cytoplasm] + 0.000403535 diacylglyceryl-N,N,N-trimethylhomoserine (18:1(9Z)/18:3(5Z,9Z,12Z)) [cytoplasm] + 0.000269737 diacylglyceryl-N,N,N-trimethylhomoserine (18:1(9Z)/18:4(5Z,9Z,12Z,15Z)) [cytoplasm] + 7.45306e-05 diacylglyceryl-N,N,N-trimethylhomoserine (18:2(9Z,12Z)/18:1(11Z)) [cytoplasm] + 7.45306e-05 diacylglyceryl-N,N,N-trimethylhomoserine (18:2(9Z,12Z)/18:1(9Z)) [cytoplasm] + 0.00040353 diacylglyceryl-N,N,N-trimethylhomoserine (18:2(9Z,12Z)/18:2(9Z,12Z)) [cytoplasm] + 0.00161842 diacylglyceryl-N,N,N-trimethylhomoserine (18:2(9Z,12Z)/18:3(5Z,9Z,12Z)) [cytoplasm] + 7.5126e-05 diacylglyceryl-N,N,N-trimethylhomoserine (18:2(9Z,12Z)/18:4(5Z,9Z,12Z,15Z)) [cytoplasm] + 0.000336279 diacylglyceryl-N,N,N-trimethylhomoserine (18:3(9Z,12Z,15Z)/18:1(11Z)) [cytoplasm] + 0.000336279 diacylglyceryl-N,N,N-trimethylhomoserine (18:3(9Z,12Z,15Z)/18:1(9Z)) [cytoplasm] + 0.00108183 diacylglyceryl-N,N,N-trimethylhomoserine (18:3(9Z,12Z,15Z)/18:3(5Z,9Z,12Z)) [cytoplasm] + 0.000406767 diacylglyceryl-N,N,N-trimethylhomoserine (18:3(9Z,12Z,15Z)/18:4(5Z,9Z,12Z,15Z)) [cytoplasm] + 0.00217969 dTTP [cytoplasm] + 0.14828 D-Galactose [cytoplasm] + 1.60153 alpha-D-glucose [cytoplasm] + 0.05 L-Glutamine [cytoplasm] + 0.118138 L-Glutamate [cytoplasm] + 0.109042 Glycine [cytoplasm] + 0.104206 GTP [cytoplasm] + 29.89 H2O [cytoplasm] + 0.0186723 L-Histidine [cytoplasm] + 0.0404427 L-Isoleucine [cytoplasm] + 0.0992054 L-Leucine [cytoplasm] + 1.03669e-07 Loroxanthin [thylakoid] + 1.99364e-07 Lutein [thylakoid] + 0.0588631 L-Lysine [cytoplasm] + 0.0313223 D-Mannose [cytoplasm] + 0.0243441 L-Methionine [cytoplasm] + 0.00282844 Monogalactosyldiacylglycerol (1-(9Z)-octadecenoyl,2-hexadecanoyl, 18:1(9Z)/16:0) [chloroplast] + 0.00227148 Monogalactosyldiacylglycerol (1-(9Z)-octadecenoyl,2-(7Z)-hexadecenoyl, 18:1(9Z)/16:1(7Z)) [chloroplast] + 0.00227148 Monogalactosyldiacylglycerol (1-(9Z)-octadecenoyl,2-(9Z)-hexadecenoyl, 18:1(9Z)/16:1(9Z)) [chloroplast] + 0.00406787 Monogalactosyldiacylglycerol (1-(9Z)-octadecenoyl,2-(7Z,10Z)-hexadecadienoyl, 18:1(9Z)/16:2(7Z,10Z)) [chloroplast] + 0.00406787 Monogalactosyldiacylglycerol (1-(9Z)-octadecenoyl,2-(7Z,10Z,13Z)-hexadecatrienoyl, 18:1(9Z)/16:3(7Z,10Z,13Z)) [chloroplast] + 0.00434221 Monogalactosyldiacylglycerol (1-(9Z,12Z)-octadecadienoyl,2-hexadecanoyl, 18:2(9Z,12Z)/16:0) [chloroplast] + 0.00378525 Monogalactosyldiacylglycerol (1-(9Z,12Z)-octadecadienoyl,2-(7Z)-hexadecenoyl, 18:2(9Z,12Z)/16:1(7Z)) [chloroplast] + 0.00378525 Monogalactosyldiacylglycerol (1-(9Z,12Z)-octadecadienoyl,2-(9Z)-hexadecenoyl, 18:2(9Z,12Z)/16:1(9Z)) [chloroplast] + 0.0130651 Monogalactosyldiacylglycerol (1-(9Z,12Z)-octadecadienoyl,2-(7Z,10Z)-hexadecadienoyl, 18:2(9Z,12Z)/16:2(7Z,10Z)) [chloroplast] + 0.00558164 Monogalactosyldiacylglycerol (1-(9Z,12Z)-octadecadienoyl,2-(4Z,7Z,10Z)-hexadecatrienoyl, 18:2(9Z,12Z)/16:3(4Z,7Z,10Z)) [chloroplast] + 0.00558164 Monogalactosyldiacylglycerol (1-(9Z,12Z)-octadecadienoyl,2-(7Z,10Z,13Z)-hexadecatrienoyl, 18:2(9Z,12Z)/16:3(7Z,10Z,13Z)) [chloroplast] + 0.00324254 Monogalactosyldiacylglycerol (1-(9Z,12Z)-octadecadienoyl,2-(4Z,7Z,10Z,13Z)-hexadecatetraenoyl, 18:2(9Z,12Z)/16:4(4Z,7Z,10Z,13Z)) [chloroplast] + 0.00412961 Monogalactosyldiacylglycerol (1-(9Z,12Z,15Z)-octadecatrienoyl,2-hexadecanoyl, 18:3(9Z,12Z,15Z)/16:0) [chloroplast] + 0.0128525 Monogalactosyldiacylglycerol (1-(9Z,12Z,15Z)-octadecatrienoyl,2-(7Z,10Z)-hexadecadienoyl, 18:3(9Z,12Z,15Z)/16:2(7Z,10Z)) [chloroplast] + 0.00536904 Monogalactosyldiacylglycerol (1-(9Z,12Z,15Z)-octadecatrienoyl,2-(4Z,7Z,10Z)-hexadecatrienoyl, 18:3(9Z,12Z,15Z)/16:3(4Z,7Z,10Z)) [chloroplast] + 0.00536904 Monogalactosyldiacylglycerol (1-(9Z,12Z,15Z)-octadecatrienoyl,2-(7Z,10Z,13Z)-hexadecatrienoyl, 18:3(9Z,12Z,15Z)/16:3(7Z,10Z,13Z)) [chloroplast] + 0.0284491 Monogalactosyldiacylglycerol (1-(9Z,12Z,15Z)-octadecatrienoyl,2-(4Z,7Z,10Z,13Z)-hexadecatetraenoyl, 18:3(9Z,12Z,15Z)/16:4(4Z,7Z,10Z,13Z)) [chloroplast] + 8.77202e-08 Neoxanthin [thylakoid] + 0.00191944 1-Phosphatidyl-D-myo-inositol (1-(11Z)-octadecenoyl,2-hexadecanoyl, 18:1(11Z)/16:0) [cytoplasm] + 0.000258387 1-Phosphatidyl-D-myo-inositol (1-(9Z)-octadecenoyl,2-hexadecanoyl, 18:1(9Z)/16:0) [cytoplasm] + 0.0083457 phosphatidylethanolamine (18:0/18:3(5Z,9Z,12Z)) [cytoplasm] + 0.000653357 phosphatidylethanolamine (18:0/18:4(5Z,9Z,12Z,15Z)) [cytoplasm] + 0.00761648 phosphatidylethanolamine (18:1(11Z)/18:3(5Z,9Z,12Z)) [cytoplasm] + 0.000127175 phosphatidylethanolamine (18:1(11Z)/18:4(5Z,9Z,12Z,15Z)) [cytoplasm] + 0.00761648 phosphatidylethanolamine (18:1(9Z)/18:3(5Z,9Z,12Z)) [cytoplasm] + 3.85379e-06 phosphatidylethanolamine (18:1(9Z)/18:4(5Z,9Z,12Z,15Z)) [cytoplasm] + 0.0244184 phosphatidylethanolamine (18:2(9Z,12Z)/18:3(5Z,9Z,12Z)) [cytoplasm] + 0.0130769 Phosphatidylglycerol (1-(11Z)-octadecenoyl,2-hexadecanoyl, 18:1(11Z)/16:0) [chloroplast] + 0.00475924 Phosphatidylglycerol (1-(11Z)-octadecenoyl,2-(3E)-hexadecenoyl, 18:1(11Z)/16:1(3E)) [chloroplast] + 0.0130769 Phosphatidylglycerol (1-(9Z)-octadecenoyl,2-hexadecanoyl, 18:1(9Z)/16:0) [chloroplast] + 0.00475924 Phosphatidylglycerol (1-(9Z)-octadecenoyl,2-(3E)-hexadecenoyl, 18:1(9Z)/16:1(3E)) [chloroplast] + 0.0139328 Phosphatidylglycerol (1-(9Z,12Z)-octadecadienoyl,2-hexadecanoyl, 18:2(9Z,12Z)/16:0) [chloroplast] + 0.00561513 Phosphatidylglycerol (1-(9Z,12Z)-octadecadienoyl,2-(3E)-hexadecenoyl, 18:2(9Z,12Z)/16:1(3E)) [chloroplast] + 0.0122949 Phosphatidylglycerol (1-(9Z,12Z,15Z)-octadecatrienoyl,2-hexadecanoyl, 18:3(9Z,12Z,15Z)/16:0) [chloroplast] + 0.00397714 Phosphatidylglycerol (1-(9Z,12Z,15Z)-octadecatrienoyl,2-(3E)-hexadecenoyl, 18:3(9Z,12Z,15Z)/16:1(3E)) [chloroplast] + 0.043152 L-Phenylalanine [cytoplasm] + 0.0596801 L-Proline [cytoplasm] + 0.0673062 L-Serine [cytoplasm] + 0.00244536 Sulfoquinovosyldiacylglycerol (dihexadecanoyl, n-C16:0) [chloroplast] + 0.00583794 Sulfoquinovosyldiacylglycerol (1-(11Z)-octadecenoyl,2-hexadecanoyl, 18:1(11Z)/16:0) [chloroplast] + 0.00583794 Sulfoquinovosyldiacylglycerol (1-(9Z)-octadecenoyl,2-hexadecanoyl, 18:1(9Z)/16:0) [chloroplast] + 0.00492508 Sulfoquinovosyldiacylglycerol (1-(9Z,12Z)-octadecadienoyl,2-hexadecanoyl, 18:2(9Z,12Z)/16:0) [chloroplast] + 0.00462297 Sulfoquinovosyldiacylglycerol (1-(9Z,12Z,15Z)-octadecatrienoyl,2-hexadecanoyl, 18:3(9Z,12Z,15Z)/16:0) [chloroplast] + 0.103297 starch n=300 repeat units (80 repeat units amylose, 220 repeat units amylopectin, corresponds to maize starch) [chloroplast] + 0.00214061 Triacylglycerol (16:0/18:1(11Z)/16:0) [cytoplasm] + 0.0015328 Triacylglycerol (16:0/18:1(11Z)/18:0) [cytoplasm] + 0.00245778 Triacylglycerol (16:0/18:1(11Z)/18:1(11Z)) [cytoplasm] + 0.00245778 Triacylglycerol (16:0/18:1(11Z)/18:1(9Z)) [cytoplasm] + 0.00520187 Triacylglycerol (16:0/18:1(11Z)/18:3(5Z,9Z,12Z)) [cytoplasm] + 0.0012975 Triacylglycerol (16:0/18:1(11Z)/18:4(5Z,9Z,12Z,15Z)) [cytoplasm] + 0.00214061 Triacylglycerol (16:0/18:1(9Z)/16:0) [cytoplasm] + 0.0015328 Triacylglycerol (16:0/18:1(9Z)/18:0) [cytoplasm] + 0.00245778 Triacylglycerol (16:0/18:1(9Z)/18:1(11Z)) [cytoplasm] + 0.00245778 Triacylglycerol (16:0/18:1(9Z)/18:1(9Z)) [cytoplasm] + 0.00520187 Triacylglycerol (16:0/18:1(9Z)/18:3(5Z,9Z,12Z)) [cytoplasm] + 0.0012975 Triacylglycerol (16:0/18:1(9Z)/18:4(5Z,9Z,12Z,15Z)) [cytoplasm] + 0.0015328 Triacylglycerol (18:0/18:1(9Z)/16:0) [cytoplasm] + 0.000924984 Triacylglycerol (18:0/18:1(9Z)/18:0) [cytoplasm] + 0.00184997 Triacylglycerol (18:0/18:1(9Z)/18:1(11Z)) [cytoplasm] + 0.00184997 Triacylglycerol (18:0/18:1(9Z)/18:1(9Z)) [cytoplasm] + 0.00459406 Triacylglycerol (18:0/18:1(9Z)/18:3(5Z,9Z,12Z)) [cytoplasm] + 0.00125621 Triacylglycerol (18:0/18:1(9Z)/18:4(5Z,9Z,12Z,15Z)) [cytoplasm] + 0.00245778 Triacylglycerol (18:1(11Z)/18:1(11Z)/16:0) [cytoplasm] + 0.00184997 Triacylglycerol (18:1(11Z)/18:1(11Z)/18:0) [cytoplasm] + 0.00277495 Triacylglycerol (18:1(11Z)/18:1(11Z)/18:1(11Z)) [cytoplasm] + 0.00277495 Triacylglycerol (18:1(11Z)/18:1(11Z)/18:1(9Z)) [cytoplasm] + 0.00551905 Triacylglycerol (18:1(11Z)/18:1(11Z)/18:3(5Z,9Z,12Z)) [cytoplasm] + 0.0012591 Triacylglycerol (18:1(11Z)/18:1(11Z)/18:4(5Z,9Z,12Z,15Z)) [cytoplasm] + 0.00245778 Triacylglycerol (18:1(11Z)/18:1(9Z)/16:0) [cytoplasm] + 0.00184997 Triacylglycerol (18:1(11Z)/18:1(9Z)/18:0) [cytoplasm] + 0.00277495 Triacylglycerol (18:1(11Z)/18:1(9Z)/18:1(11Z)) [cytoplasm] + 0.00277495 Triacylglycerol (18:1(11Z)/18:1(9Z)/18:1(9Z)) [cytoplasm] + 0.00551905 Triacylglycerol (18:1(11Z)/18:1(9Z)/18:3(5Z,9Z,12Z)) [cytoplasm] + 0.0012591 Triacylglycerol (18:1(11Z)/18:1(9Z)/18:4(5Z,9Z,12Z,15Z)) [cytoplasm] + 0.00245778 Triacylglycerol (18:1(9Z)/18:1(11Z)/16:0) [cytoplasm] + 0.00184997 Triacylglycerol (18:1(9Z)/18:1(11Z)/18:0) [cytoplasm] + 0.00277495 Triacylglycerol (18:1(9Z)/18:1(11Z)/18:1(11Z)) [cytoplasm] + 0.00277495 Triacylglycerol (18:1(9Z)/18:1(11Z)/18:1(9Z)) [cytoplasm] + 0.00551905 Triacylglycerol (18:1(9Z)/18:1(11Z)/18:3(5Z,9Z,12Z)) [cytoplasm] + 0.0012591 Triacylglycerol (18:1(9Z)/18:1(11Z)/18:4(5Z,9Z,12Z,15Z)) [cytoplasm] + 0.00245778 Triacylglycerol (18:1(9Z)/18:1(9Z)/16:0) [cytoplasm] + 0.00184997 Triacylglycerol (18:1(9Z)/18:1(9Z)/18:0) [cytoplasm] + 0.00277495 Triacylglycerol (18:1(9Z)/18:1(9Z)/18:1(11Z)) [cytoplasm] + 0.00277495 Triacylglycerol (18:1(9Z)/18:1(9Z)/18:1(9Z)) [cytoplasm] + 0.00551905 Triacylglycerol (18:1(9Z)/18:1(9Z)/18:3(5Z,9Z,12Z)) [cytoplasm] + 0.0012591 Triacylglycerol (18:1(9Z)/18:1(9Z)/18:4(5Z,9Z,12Z,15Z)) [cytoplasm] + 0.0566787 L-Threonine [cytoplasm] + 0.002 L-Tryptophan [cytoplasm] + 0.00134 tetradecanoate (n-C14:0) [chloroplast] + 0.0327408 L-Tyrosine [cytoplasm] + 0.0586156 UTP [cytoplasm] + 0.0724739 L-Valine [cytoplasm] + 5.58219e-08 Violaxanthin [thylakoid] + 0.00134 omega hydroxy tetradecanoate (n-C14:0) [chloroplast] + 4.78474e-08 Zeaxanthin [thylakoid] + 0.0105224 Phosphatidylcholine (18:2(9Z,12Z)/18:3(5Z,9Z,12Z)) [cytoplasm] + 0.00667934 Phosphatidylcholine (18:1(9Z)/18:2(9Z,12Z)) [cytoplasm] + 0.00296133 Phosphatidylcholine (18:1(9Z)/18:1(9Z)) [cytoplasm] + 0.0033547 Phosphatidylcholine (18:0/18:1(9Z)) [cytoplasm] + 0.00707271 Phosphatidylcholine (18:0/18:2(9Z,12Z)) [cytoplasm] + 0.0071978 Phosphatidylcholine (18:0/18:3(5Z,9Z,12Z)) [cytoplasm] + 0.00296133 Phosphatidylcholine (18:1(11Z)/18:1(9Z)) [cytoplasm] + 0.00667934 Phosphatidylcholine (18:1(11Z)/18:2(9Z,12Z)) [cytoplasm] + 0.00680443 Phosphatidylcholine (18:1(11Z)/18:3(5Z,9Z,12Z)) [cytoplasm] + 1.0379e-06 Rhodopsin [chloroplast] → 38.78 ADP [cytoplasm] + 38.78 H+ [cytoplasm] + 38.78 Phosphate [cytoplasm] | several | - | - | - Closed in the default model.
amino-acid N-acetyltransferase | Acetyl-CoA + L-Glutamate → N-Acetyl-L-glutamate + CoA + H+ | cytoplasm | - | genemark_Scaffold_719-abinit-gene-0.20 | -
acetylglutamate kinase | N-Acetyl-L-glutamate + ATP → N-Acetyl-L-glutamyl 5-phosphate + ADP | cytoplasm | - | maker_Scaffold_285-augustus-gene-0.43 | -
N-acetyl-gamma-glutamyl-phosphate reductase | N-Acetyl-L-glutamyl 5-phosphate + H+ + NADPH → N-Acetyl-L-glutamate 5-semialdehyde + NADP+ + Phosphate | cytoplasm | - | maker_Scaffold_546-augustus-gene-0.13 | -
acetylornithine transaminase | N-Acetyl-L-glutamate 5-semialdehyde + L-Glutamate ⇌ N2-Acetyl-L-ornithine + 2-Oxoglutarate | cytoplasm | - | genemark_Scaffold_617-abinit-gene-0.25 | -
acetylornithine deacetylase aminoacylase | N2-Acetyl-L-ornithine + H2O → Acetate + L-Ornithine | cytoplasm | - | maker_Scaffold_25-augustus-gene-0.72 | -
butanoyl-CoA:acetate CoA transferase | Acetate + Butanoyl-CoA ⇌ Acetyl-CoA + Butyrate (n-C4:0) | cytoplasm | - | - | -
Acetyl-CoA C-acetyltransferase | 2 Acetyl-CoA → Acetoacetyl-CoA + CoA | cytoplasm | - | genemark_Scaffold_467-abinit-gene-0.7 | -
3-Hydroxybutanoyl-CoA:NADP+ oxidoreductase | Acetoacetyl-CoA + H+ + NADPH ⇌ (S)-3-Hydroxybutanoyl-CoA + NADP+ | cytoplasm | - | maker_Scaffold_1221-augustus-gene-0.36 | -
3-Hydroxybutanoyl-CoA hydro-lyase | (S)-3-Hydroxybutanoyl-CoA ⇌ Crotonoyl-CoA + H2O | cytoplasm | - | maker_Scaffold_1108-snap-gene-0.33 or maker_Scaffold_90-augustus-gene-0.15 | -
butanoyl-CoA:(acceptor) 2,3-oxidoreductase | Butanoyl-CoA + NAD+ ⇌ Crotonoyl-CoA + H+ + NADH | cytoplasm | - | genemark_Scaffold_888-abinit-gene-0.47 | -
3-Hydroxybutanoyl-CoA:NAD+ oxidoreductase | (S)-3-Hydroxybutanoyl-CoA + NAD+ → Acetoacetyl-CoA + H+ + NADH | cytoplasm | - | maker_Scaffold_1108-snap-gene-0.33 or maker_Scaffold_90-augustus-gene-0.15 | -
acetaldehyde-CoA dehydrogenase | Acetyl-CoA + 2 H+ + 2 NADH → CoA + Ethanol + 2 NAD+ | cytoplasm | - | maker_Scaffold_532-augustus-gene-0.59 | -
2-isopropylmalate synthase | 3-Methyl-2-oxobutanoate + Acetyl-CoA + H2O → 3-Carboxy-3-hydroxy-4-methylpentanoate + CoA + H+ | cytoplasm | - | maker_Scaffold_757-snap-gene-0.22 | -
3-isopropylmalate dehydratase | 3-Carboxy-3-hydroxy-4-methylpentanoate ⇌ 2-Isopropylmaleate + H2O | cytoplasm | - | maker_Scaffold_571-snap-gene-0.88 and maker_Scaffold_131-augustus-gene-0.51 | -
3-isopropylmalate dehydratase, 3-Carboxy-2-hydroxy-4-methylpentanoate forming | 2-Isopropylmaleate + H2O ⇌ 3-Carboxy-2-hydroxy-4-methylpentanoate | cytoplasm | - | maker_Scaffold_571-snap-gene-0.88 and maker_Scaffold_131-augustus-gene-0.51 | -
3-isopropylmalate dehydrogenase | 3-Carboxy-2-hydroxy-4-methylpentanoate + NAD+ → 3-Carboxy-4-methyl-2-oxopentanoate + H+ + NADH | cytoplasm | - | maker_Scaffold_595-snap-gene-0.32 | -
4-Methyl-2-oxopentanoate conversion | 3-Carboxy-4-methyl-2-oxopentanoate + H+ → 4-Methyl-2-oxopentanoate + CO2 | cytoplasm | - | maker_Scaffold_246-augustus-gene-0.99 | -
branched-chain-amino-acid transaminase, glutamate forming | 2-Oxoglutarate + L-Leucine ⇌ 4-Methyl-2-oxopentanoate + L-Glutamate | cytoplasm | - | maker_Scaffold_1306-snap-gene-0.47 | -
glutamate N-acetyltransferase | N2-Acetyl-L-ornithine + L-Glutamate → N-Acetyl-L-glutamate + L-Ornithine | cytoplasm | - | genemark_Scaffold_1033-abinit-gene-0.25 | -
ornithine decarboxylase | H+ + L-Ornithine → CO2 + Putrescine | cytoplasm | - | maker_Scaffold_76-augustus-gene-0.263 | -
S-adenosylmethioninamine:putrescine 3-aminopropyltransferase | S-Adenosylmethioninamine + Putrescine → 5-Methylthioadenosine + H+ + Spermidine | cytoplasm | - | maker_Scaffold_369-snap-gene-0.129 | -
S-methyl-5'-thioadenosine phosphorylase | 5-Methylthioadenosine + Phosphate → 5-Methylthio-5-deoxy-D-ribose 1-phosphate + Adenine | cytoplasm | - | snap_masked_Scaffold_556-abinit-gene-0.35 | -
S-methyl-5-thioribose-1-phosphate isomerase | 5-Methylthio-5-deoxy-D-ribose 1-phosphate → 5-Methylthio-5-deoxy-D-ribulose 1-phosphate | cytoplasm | - | maker_Scaffold_143-snap-gene-0.237 or genemark_Scaffold_875-abinit-gene-0.66 | -
S-Methyl-5-thio-D-ribulose-1-phosphate hydro-lyase | 5-Methylthio-5-deoxy-D-ribulose 1-phosphate ⇌ 2,3-diketo-5-methylthio-1-phosphopentane + H2O | cytoplasm | - | maker_Scaffold_127-snap-gene-0.84 | -
AMP:diphosphate phospho-D-ribosyltransferase | Adenine + 5-Phospho-alpha-D-ribose 1-diphosphate ⇌ AMP + Diphosphate | cytoplasm | - | augustus_masked_Scaffold_311-abinit-gene-0.9 | -
alanine aminotransferase | 2-Oxoglutarate + L-Alanine ⇌ L-Glutamate + Pyruvate | cytoplasm | - | maker_Scaffold_234-augustus-gene-0.195 | -
arginine decarboxylase | L-Glutamate + H+ → 4-Aminobutanoate + CO2 | cytoplasm | - | maker_Scaffold_5-augustus-gene-0.206 or maker_Scaffold_1178-snap-gene-0.51 or maker_Scaffold_698-snap-gene-0.29 | -
glutamate---ammonia ligase, cytosol | ATP + L-Glutamate + Ammonium → ADP + L-Glutamine + H+ + Phosphate | cytoplasm | - | genemark_Scaffold_1767-abinit-gene-0.4 or maker_Scaffold_352-augustus-gene-0.92 | -
asparagine synthase (glutamine-hydrolysing) | L-Aspartate + ATP + L-Glutamine + H2O → AMP + L-Asparagine + L-Glutamate + H+ + Diphosphate | cytoplasm | - | maker_Scaffold_779-augustus-gene-0.74 | -
incorporation of asn-L residue into a protein | L-Asparagine → protein-linked asparagine residue (N-glycosylation site) + H2O | cytoplasm | - | - | -
glutamate---tRNA ligase | ATP + L-Glutamate + tRNA(Glu) → AMP + L-Glutamyl-tRNA(Glu) + Diphosphate | cytoplasm | - | genemark_Scaffold_874-abinit-gene-0.9 or genemark_Scaffold_1261-abinit-gene-0.21 | -
5-Amino-2-oxopentanoate:2-oxoglutarate aminotransferase, cytosol | 2-Oxoglutarate + L-Histidinol phosphate ⇌ L-Glutamate + 3-(Imidazol-4-yl)-2-oxopropyl phosphate | cytoplasm | - | maker_Scaffold_855-augustus-gene-0.28 | -
methionine-oxoglutarate transaminase | 2-Keto-4-methylthiobutyric acid + L-Glutamate → 2-Oxoglutarate + L-Methionine | cytoplasm | - | maker_Scaffold_234-augustus-gene-0.195 | -
L-Phenylalanine:2-oxoglutarate aminotransferase | L-Glutamate + Phenylpyruvate ⇌ 2-Oxoglutarate + L-Phenylalanine | cytoplasm | - | maker_Scaffold_855-augustus-gene-0.28 or maker_Scaffold_1084-augustus-gene-0.39 | -
isocitrate dehydrogenase (NADP) | Isocitrate + NADP+ ⇌ 2-Oxoglutarate + CO2 + NADPH | cytoplasm | - | maker_Scaffold_126-snap-gene-0.176 | -
L-tyrosine:2-oxoglutarate aminotransferase | 2-Oxoglutarate + L-Tyrosine → 3-(4-Hydroxyphenyl)pyruvate + L-Glutamate | cytoplasm | - | maker_Scaffold_1084-augustus-gene-0.39 | -
p-hydroxyphenylpyruvate dioxygenase | 3-(4-Hydroxyphenyl)pyruvate + O2 → CO2 + Homogentisate | cytoplasm | - | maker_Scaffold_92-augustus-gene-0.86 | -
homogentisate 1,2-dioxygenase | Homogentisate + O2 → 4-Maleylacetoacetate + H+ | cytoplasm | - | maker_Scaffold_41-snap-gene-0.190 | -
maleylacetoacetate isomerase | 4-Maleylacetoacetate → 4-Fumarylacetoacetate | cytoplasm | - | - | -
fumarylacetoacetase | 4-Fumarylacetoacetate + H2O → Acetoacetate + Fumarate + H+ | cytoplasm | - | maker_Scaffold_270-snap-gene-0.52 | -
1-(5'-Phosphoribosyl)-5-amino-4-(N-succinocarboxamide)-imidazole AMP-lyase | (S)-2-[5-Amino-1-(5-phospho-D-ribosyl)imidazole-4-carboxamido]succinate ⇌ 5-Amino-1-(5-Phospho-D-ribosyl)imidazole-4-carboxamide + Fumarate | cytoplasm | - | maker_Scaffold_21-augustus-gene-0.94 | -
phosphoribosylaminoimidazolecarboxamide formyltransferase | 10-Formyltetrahydrofolate + 5-Amino-1-(5-Phospho-D-ribosyl)imidazole-4-carboxamide ⇌ 5-Formamido-1-(5-phospho-D-ribosyl)imidazole-4-carboxamide + 5,6,7,8-Tetrahydrofolate | cytoplasm | - | maker_Scaffold_166-snap-gene-0.274 | -
IMP cyclohydrolase | 5-Formamido-1-(5-phospho-D-ribosyl)imidazole-4-carboxamide ⇌ H2O + IMP | cytoplasm | - | maker_Scaffold_166-snap-gene-0.274 | -
hypoxanthine phosphoribosyltransferase | Hypoxanthine + 5-Phospho-alpha-D-ribose 1-diphosphate ⇌ IMP + Diphosphate | cytoplasm | - | augustus_masked_Scaffold_311-abinit-gene-0.9 | -
IMP-5'-nucleotidase | H2O + IMP → Inosine + Phosphate | cytoplasm | - | maker_Scaffold_336-augustus-gene-0.62 or maker_Scaffold_1250-snap-gene-0.72 | -
Inosine ribohydrolase | H2O + Inosine → Hypoxanthine + D-Ribose | cytoplasm | - | genemark_Scaffold_851-abinit-gene-0.10 | -
xanthine dehydrogenase | H2O + Hypoxanthine + NAD+ → H+ + NADH + Xanthine | cytoplasm | - | - | -
xanthine dehydrogenase | H2O + NAD+ + Xanthine → H+ + NADH + Urate | cytoplasm | - | - | -
XMP:pyrophosphate phosphoribosyltransferase | 5-Phospho-alpha-D-ribose 1-diphosphate + Xanthine ⇌ Diphosphate + Xanthosine 5'-phosphate | cytoplasm | - | augustus_masked_Scaffold_311-abinit-gene-0.9 | -
GMP synthase (glutamine-hydrolysing), cytosol | ATP + L-Glutamine + H2O + Xanthosine 5'-phosphate → AMP + L-Glutamate + GMP + 2 H+ + Diphosphate | cytoplasm | - | maker_Scaffold_472-augustus-gene-0.38 | -
branched-chain-amino-acid transaminase | (S)-3-Methyl-2-oxopentanoate + L-Glutamate ⇌ 2-Oxoglutarate + L-Isoleucine | cytoplasm | - | maker_Scaffold_1306-snap-gene-0.47 | -
branched-chain-amino-acid transaminase, valine forming | 2-Oxoglutarate + L-Valine → 3-Methyl-2-oxobutanoate + L-Glutamate | cytoplasm | - | maker_Scaffold_1306-snap-gene-0.47 | -
L-2-aminoadipate:2-oxoglutarate aminotransferase | L-Glutamate + 2oxad ⇌ 2-Oxoglutarate + 2amad-L | cytoplasm | - | maker_Scaffold_1015-augustus-gene-0.42 or maker_Scaffold_417-snap-gene-0.74 | -
L-2-Aminoadipate-6-semialdehyde:NADP+ 6-oxidoreductase | 2 H+ + NADPH + 2amad-L → H2O + NADP+ + 2am6sa | cytoplasm | - | maker_Scaffold_1239-augustus-gene-0.38 | -
N6-(L-1,3-Dicarboxypropyl)-L-lysine:NADP+ oxidoreductase | L-Glutamate + H+ + NADPH + 2am6sa ⇌ H2O + NADP+ + sacchar | cytoplasm | - | maker_Scaffold_214-augustus-gene-0.276 | -
N6-(L-1,3-Dicarboxypropyl)-L-lysine:NAD+ oxidoreductase (L-lysine-forming) | H2O + NAD+ + sacchar ⇌ 2-Oxoglutarate + H+ + L-Lysine + NADH | cytoplasm | - | maker_Scaffold_214-augustus-gene-0.276 | -
4-aminobutyrate aminotransferase | 2-Oxoglutarate + beta-Alanine → L-Glutamate + Malonate semialdehyde | cytoplasm | - | maker_Scaffold_617-augustus-gene-0.115 | -
3-hydroxypropionate dehydrogenase | 3-Hydroxypropanoate + NAD+ ⇌ H+ + NADH + Malonate semialdehyde | cytoplasm | - | maker_Scaffold_234-augustus-gene-0.197 | -
L erythro 4 Hydroxyglutamate2 oxoglutarate aminotransferase | 2-Oxoglutarate + L-erythro-4-Hydroxyglutamate → L-Glutamate + (4R)-4-Hydroxy-2-oxoglutarate | cytoplasm | - | maker_Scaffold_807-snap-gene-0.107 | -
4-hydroxy-2-oxoglutarate glyoxylate-lyase (pyruvate-forming) | (4R)-4-Hydroxy-2-oxoglutarate ⇌ Glyoxylate + Pyruvate | cytoplasm | - | maker_Scaffold_672-snap-gene-0.12 | -
serine---pyruvate transaminase | Pyruvate + L-Serine ⇌ L-Alanine + Hydroxypyruvate | cytoplasm | - | maker_Scaffold_482-snap-gene-0.65 | -
D-Glycerate:NADP+ 2-oxidoreductase | H+ + Hydroxypyruvate + NADPH → (R)-Glycerate + NADP+ | cytoplasm | - | maker_Scaffold_234-augustus-gene-0.197 | -
glyceraldehyde oxidoreductase (NAD) | (R)-Glycerate + 2 H+ + NADH ⇌ D-Glyceraldehyde + H2O + NAD+ | cytoplasm | - | genemark_Scaffold_1312-abinit-gene-0.9 or maker_Scaffold_609-augustus-gene-0.65 | -
Glycerate dehydrogenase | H+ + Hydroxypyruvate + NADH → (R)-Glycerate + NAD+ | cytoplasm | - | maker_Scaffold_145-augustus-gene-0.53 | -
L-2-Aminoadipate-6-semialdehyde:NADP+ 6-oxidoreductase | 2 H+ + NADH + 2amad-L → H2O + NAD+ + 2am6sa | cytoplasm | - | maker_Scaffold_1239-augustus-gene-0.38 | -
isoleucine---tRNA ligase | ATP + L-Isoleucine + tRNA(Ile) → AMP + L-Isoleucyl-tRNA(Ile) + Diphosphate | cytoplasm | - | maker_Scaffold_1304-augustus-gene-0.35 | -
ATP:GMP phosphotransferase | ATP + GMP → ADP + GDP | cytoplasm | - | maker_Scaffold_64-snap-gene-0.297 | -
XMP-5'-nucleotidase | H2O + Xanthosine 5'-phosphate → Phosphate + Xanthosine | cytoplasm | - | maker_Scaffold_336-augustus-gene-0.62 or maker_Scaffold_1250-snap-gene-0.72 | -
Xanthosine ribohydrolase | H2O + Xanthosine → D-Ribose + Xanthine | cytoplasm | - | genemark_Scaffold_851-abinit-gene-0.10 | -
phosphoribosylglycinamide formyltransferase, cytosol | 10-Formyltetrahydrofolate + N1-(5-Phospho-D-ribosyl)glycinamide ⇌ N2-Formyl-N1-(5-phospho-D-ribosyl)glycinamide + H+ + 5,6,7,8-Tetrahydrofolate | cytoplasm | - | maker_Scaffold_266-augustus-gene-0.188 | -
methionine adenosyltransferase | ATP + H2O + L-Methionine → S-Adenosyl-L-methionine + Phosphate + Diphosphate | cytoplasm | - | maker_Scaffold_724-augustus-gene-0.109 | -
S-adenosyl-L-methionine carboxy-lyase | S-Adenosyl-L-methionine + H+ → S-Adenosylmethioninamine + CO2 | cytoplasm | - | maker_Scaffold_76-augustus-gene-0.263 | -
DNA (cytosine-5-)-methyltransferase | S-Adenosyl-L-methionine + dnac → S-Adenosyl-L-homocysteine + H+ + dna5mtc | cytoplasm | - | maker_Scaffold_1114-augustus-gene-0.43 | -
adenosylhomocysteinase | S-Adenosyl-L-homocysteine + H2O ⇌ Adenosine + L-Homocysteine | cytoplasm | - | maker_Scaffold_1239-augustus-gene-0.42 | -
adenosine deaminase | Adenosine + H+ + H2O → Inosine + Ammonium | cytoplasm | - | maker_Scaffold_1254-snap-gene-0.51 | -
adenosine kinase | Adenosine + ATP → ADP + AMP + H+ | cytoplasm | - | maker_Scaffold_85-augustus-gene-0.54 | -
Adenosine ribohydrolase | Adenosine + H2O → Adenine + D-Ribose | cytoplasm | - | genemark_Scaffold_851-abinit-gene-0.10 | -
phosphatidyl-N-dimethylethanolamine N-methyltransferase (18:2(9z,12z)/18:3(5z,12z,15z)) | S-Adenosyl-L-methionine + Phosphatidyl-N-dimethylethanolamine (18:2(9Z,12Z)/18:3(5Z,9Z,12Z)) → S-Adenosyl-L-homocysteine + H+ + Phosphatidylcholine (18:2(9Z,12Z)/18:3(5Z,9Z,12Z)) | cytoplasm | - | maker_Scaffold_1377-augustus-gene-0.68 | -
phosphatidyl-N-dimethylethanolamine N-methyltransferase (18:1(9z)/18:4(5z,9z,12z,15z)) | S-Adenosyl-L-methionine + Phosphatidyl-N-dimethylethanolamine (18:1(9Z)/18:4(5Z,9Z,12Z,15Z)) → S-Adenosyl-L-homocysteine + H+ + Phosphatidylcholine (18:1(9Z)/18:4(5Z,9Z,12Z,15Z)) | cytoplasm | - | maker_Scaffold_1377-augustus-gene-0.68 | -
phosphatidyl-N-dimethylethanolamine N-methyltransferase (18:1(9z)/18:2(9z,12z)) | S-Adenosyl-L-methionine + Phosphatidyl-N-dimethylethanolamine (18:1(9Z)/18:2(9Z,12Z)) → S-Adenosyl-L-homocysteine + H+ + Phosphatidylcholine (18:1(9Z)/18:2(9Z,12Z)) | cytoplasm | - | maker_Scaffold_1377-augustus-gene-0.68 | -
phosphatidyl-N-dimethylethanolamine N-methyltransferase (18:1(9z)/18:1(9z)) | S-Adenosyl-L-methionine + Phosphatidyl-N-dimethylethanolamine (18:1(9Z)/18:1(9Z)) → S-Adenosyl-L-homocysteine + H+ + Phosphatidylcholine (18:1(9Z)/18:1(9Z)) | cytoplasm | - | maker_Scaffold_1377-augustus-gene-0.68 | -
phosphatidyl-N-dimethylethanolamine N-methyltransferase (18:0/18:1(9z)) | S-Adenosyl-L-methionine + Phosphatidyl-N-dimethylethanolamine (18:0/18:1(9Z)) → S-Adenosyl-L-homocysteine + H+ + Phosphatidylcholine (18:0/18:1(9Z)) | cytoplasm | - | maker_Scaffold_1377-augustus-gene-0.68 | -
phosphatidyl-N-dimethylethanolamine N-methyltransferase (18:0/18:2(9z,12z)) | S-Adenosyl-L-methionine + Phosphatidyl-N-dimethylethanolamine (18:0/18:2(9Z,12Z)) → S-Adenosyl-L-homocysteine + H+ + Phosphatidylcholine (18:0/18:2(9Z,12Z)) | cytoplasm | - | maker_Scaffold_1377-augustus-gene-0.68 | -
phosphatidyl-N-dimethylethanolamine N-methyltransferase (18:0/18:3(5z,12z,15z)) | S-Adenosyl-L-methionine + Phosphatidyl-N-dimethylethanolamine (18:0/18:3(5Z,9Z,12Z)) → S-Adenosyl-L-homocysteine + H+ + Phosphatidylcholine (18:0/18:3(5Z,9Z,12Z)) | cytoplasm | - | maker_Scaffold_1377-augustus-gene-0.68 | -
phosphatidyl-N-dimethylethanolamine N-methyltransferase (18:0/18:4(5z,9z,12z,15z)) | S-Adenosyl-L-methionine + Phosphatidyl-N-dimethylethanolamine (18:0/18:4(5Z,9Z,12Z,15Z)) → S-Adenosyl-L-homocysteine + H+ + Phosphatidylcholine (18:0/18:4(5Z,9Z,12Z,15Z)) | cytoplasm | - | maker_Scaffold_1377-augustus-gene-0.68 | -
phosphatidyl-N-dimethylethanolamine N-methyltransferase (18:1(11z)/18:1(9z)) | S-Adenosyl-L-methionine + Phosphatidyl-N-dimethylethanolamine (18:1(11Z)/18:1(9Z)) → S-Adenosyl-L-homocysteine + H+ + Phosphatidylcholine (18:1(11Z)/18:1(9Z)) | cytoplasm | - | maker_Scaffold_1377-augustus-gene-0.68 | -
phosphatidyl-N-dimethylethanolamine N-methyltransferase (18:1(11z)/18:2(9z,12z)) | S-Adenosyl-L-methionine + Phosphatidyl-N-dimethylethanolamine (18:1(11Z)/18:2(9Z,12Z)) → S-Adenosyl-L-homocysteine + H+ + Phosphatidylcholine (18:1(11Z)/18:2(9Z,12Z)) | cytoplasm | - | maker_Scaffold_1377-augustus-gene-0.68 | -
phosphatidyl-N-dimethylethanolamine N-methyltransferase (18:1(11z)/18:3(5z,12z,15z)) | S-Adenosyl-L-methionine + Phosphatidyl-N-dimethylethanolamine (18:1(11Z)/18:3(5Z,9Z,12Z)) → S-Adenosyl-L-homocysteine + H+ + Phosphatidylcholine (18:1(11Z)/18:3(5Z,9Z,12Z)) | cytoplasm | - | maker_Scaffold_1377-augustus-gene-0.68 | -